One subsystem of AGORA2 Escherichia coli DEC3F, a genome-scale metabolic model of Escherichia coli DEC3F, version 2.01: 3 reactions and 2 genes.

1. 3-Hydroxy-OPC4-CoA :NAD+ Oxidoreductase
   3-Hydroxy-OPC4-CoA + NAD+ <=> 3-Oxo-OPC4-CoA + H+ + NADH  (cytosol)
   Genes: BC72_RS08965 or BC72_RS01815

2. 3-Hydroxy-OPC6-CoA:NAD+ Oxidoreductase
   3-Hydroxy-OPC6-CoA + NAD+ <=> 3-Oxo-OPC6-CoA + H+ + NADH  (cytosol)
   Genes: BC72_RS08965 or BC72_RS01815

3. 3-Hydroxy-OPC8-CoA:NAD+ Oxidoreductase
   3-Hydroxy-OPC8-CoA + NAD+ <=> 3-Oxo-OPC8-CoA + H+ + NADH  (cytosol)
   Genes: BC72_RS08965 or BC72_RS01815

Subsystem: Fatty acid biosynthesis